One subsystem of Lactobacillus fermentum strain UCO-979C (Tjmoutinho/Lactobacillus), a genome-scale metabolic model of Limosilactobacillus fermentum: 4 reactions and 4 genes.
The model file names no subsystems; reactions are grouped by the subsystem or pathway that their identifiers have in BiGG, VMH, KEGG or MetaCyc, so a group may be only a fragment of its pathway.

1. Glycolate:NADP+ oxidoreductase, EC 1.1.1.26, 1.1.1.79
   NADP + Glycolate <-> NADPH + Glyoxalate + H+  (cytosol)
   Genes: 1613__SBML_DOT#SBML_DOT__peg_._2013 and 1613__SBML_DOT#SBML_DOT__peg_._2013

2. Glycolate:NAD+ oxidoreductase, EC 1.1.1.26, 1.1.1.29, 1.1.99.14
   NAD + Glycolate <-> NADH + Glyoxalate + H+  (cytosol)
   Genes: (1613__SBML_DOT#SBML_DOT__peg_._2013 and 1613__SBML_DOT#SBML_DOT__peg_._2013) or 1613__SBML_DOT#SBML_DOT__peg_._2013

3. glycine synthase, EC 1.4.4.2, 1.8.1.4, 2.1.2.10
   NAD + Glycine + Tetrahydrofolate <-> NADH + CO2 + NH3 + 5-10-Methylenetetrahydrofolate  (cytosol)
   Genes: 1613__SBML_DOT#SBML_DOT__peg_._1791

4. hydroxypyruvate carboxy-lyase (glycolaldehyde-forming), EC 4.1.1.40
   H+ + Hydroxypyruvate <-> CO2 + Glycolaldehyde  (cytosol)
   Genes: 1613__SBML_DOT#SBML_DOT__peg_._1525 or 1613__SBML_DOT#SBML_DOT__peg_._1535

Subsystem: Glyoxylate and dicarboxylate metabolism